# Methane metabolism - Selenomonas sp. oral taxon 136
KEGG pathway selo00680
Organism: Selenomonas sp. oral taxon 136 (Prokaryotes > Bacteria > other Bacillota > Selenomonas)
Genes are placed on KEGG's reference pathway by orthology. The organism may not use every step.
Class: Metabolism > Energy metabolism

Methane is metabolized principally by methanotrophs and methanogens in the global carbon cycle. Methanotrophs consume methane as the only source of carbon, while methanogens produce methane as a metabolic byproduct. Methylotrophs, which are microorganisms that can obtain energy for growth by oxidizing one-carbon compounds, such as methanol and methane, are situated between methanotrophs and methanogens. Methanogens can obtain energy for growth by converting a limited number of substrates to methane under anaerobic conditions. Three types of methanogenic pathways are known: CO2 to methane, methanol to methane, and acetate to methane. Methanogens use 2-mercaptoethanesulfonate (CoM; coenzyme M) as the terminal methyl carrier in methanogenesis and have four enzymes for CoM biosynthesis. Coenzyme B-Coenzyme M heterodisulfide reductase (Hdr), requiring for the final reaction steps of methanogenic pathway, is divided into two types: cytoplasmic HdrABC in most methanogens and membrane-bound HdrED in Methanosarcina species. In methanotrophs and methyltrophs methane is oxidized to form formaldehyde, which is at the diverging point for further oxidation to CO2 for energy source and assimilation for biosynthesis. There are three pathways that convert formaldehyde to C2 or C3 compounds: serine pathway, ribulose monophosphate pathway, and xylulose monophosphate pathway. The first two pathways are found in prokaryotes and the third is found in yeast. As a special case of methylotrophs, various amines can be used as carbon sources in trimethylamine metabolism.

## Formaldehyde assimilation, serine pathway (module M00346, partly present)
1) Glycine => L-Serine. 5,10-Methylenetetrahydrofolate + Glycine + H2O <=> Tetrahydrofolate + L-Serine (R00945, EC 2.1.2.1). Catalysed by glycine hydroxymethyltransferase: AXE86_02110, AXE86_06355.
2) L-Serine => Hydroxypyruvate. Reaction R00588. No gene is listed for this step.
3) Hydroxypyruvate => D-Glycerate. D-Glycerate + NAD+ <=> Hydroxypyruvate + NADH + H+ (R01388, EC 1.1.1.29). Catalysed by glycerate dehydrogenase: AXE86_06400.
4) D-Glycerate => 2-Phospho-D-glycerate. D-Glycerate + ATP <=> 2-Phospho-D-glycerate + ADP (R08572, EC 2.7.1.165). Catalysed by glycerate 2-kinase: AXE86_06405.
5) 2-Phospho-D-glycerate <=> Phosphoenolpyruvate. 2-Phospho-D-glycerate <=> Phosphoenolpyruvate + H2O (R00658, EC 4.2.1.11). Catalysed by enolase 1/2/3: eno (AXE86_09210).
6) Phosphoenolpyruvate => Oxaloacetate. Reaction R00345. No gene is listed for this step.
7) Oxaloacetate => (S)-Malate. (S)-Malate + NAD+ <=> Oxaloacetate + NADH + H+ (R00342, EC 1.1.1.37). Catalysed by malate dehydrogenase: AXE86_00130.
8) (S)-Malate => L-Malyl-CoA. Reaction R01256. No gene is listed for this step.
9) L-Malyl-CoA => Glyoxylate. Reaction R00473. No gene is listed for this step.
10) Glyoxylate => Glycine. Reaction R00588. No gene is listed for this step.

## Serine biosynthesis, glycerate-3P => serine (module M00020, partly present)
1) 3-Phospho-D-glycerate => 3-Phosphonooxypyruvate. 3-Phospho-D-glycerate + NAD+ <=> 3-Phosphonooxypyruvate + NADH + H+ (R01513, EC 1.1.1.95). Catalysed by D-3-phosphoglycerate dehydrogenase / 2-oxoglutarate reductase: AXE86_02905, AXE86_07075, AXE86_09050, AXE86_09075.
2) 3-Phosphonooxypyruvate => O-Phospho-L-serine. O-Phospho-L-serine + 2-Oxoglutarate <=> 3-Phosphonooxypyruvate + L-Glutamate (R04173, EC 2.6.1.52). Catalysed by phosphoserine aminotransferase: AXE86_04655.
3) O-Phospho-L-serine => L-Serine. Reaction R00582. No gene is listed for this step.

## Formaldehyde assimilation, ribulose monophosphate pathway (module M00345, partly present)
1) D-Ribulose 5-phosphate + Formaldehyde => D-arabino-Hex-3-ulose 6-phosphate. Reaction R05338. No gene is listed for this step.
2) D-arabino-Hex-3-ulose 6-phosphate => D-Fructose 6-phosphate. Reaction R05339. No gene is listed for this step.
3) D-Fructose 6-phosphate => D-Fructose 1,6-bisphosphate. ATP + D-Fructose 6-phosphate <=> ADP + D-Fructose 1,6-bisphosphate (R00756, EC 2.7.1.11). Catalysed by 6-phosphofructokinase 1: AXE86_03915, AXE86_05400; ATP-dependent phosphofructokinase / diphosphate-dependent phosphofructokinase: AXE86_02220.
4) D-Fructose 1,6-bisphosphate <=> D-Glyceraldehyde 3-phosphate. D-Fructose 1,6-bisphosphate <=> Glycerone phosphate + D-Glyceraldehyde 3-phosphate (R01068, EC 4.1.2.13). Catalysed by fructose-bisphosphate aldolase, class I: AXE86_06640, AXE86_06775; fructose-bisphosphate aldolase, class II: AXE86_11430.

## Further reactions
- (2R)-3-Sulfolactate => 3-Sulfopyruvate. (2R)-3-Sulfolactate + NAD+ <=> 3-Sulfopyruvate + NADH + H+ (R07136, EC 1.1.1.37). Catalysed by malate dehydrogenase: AXE86_00130.
- D-Fructose 1,6-bisphosphate => D-Fructose 6-phosphate. D-Fructose 1,6-bisphosphate + H2O <=> D-Fructose 6-phosphate + Orthophosphate (R00762, EC 3.1.3.11). Catalysed by fructose-1,6-bisphosphatase III: AXE86_02365.
- L-Serine => 5,10-Methylenetetrahydromethanopterin. L-Serine + 5,6,7,8-Tetrahydromethanopterin <=> 5,10-Methylenetetrahydromethanopterin + Glycine + H2O (R09099, EC 2.1.2.1). Catalysed by glycine hydroxymethyltransferase: AXE86_02110, AXE86_06355.
- 2-Phospho-D-glycerate <=> 3-Phospho-D-glycerate (R01518, EC 5.4.2.12). Catalysed by 2,3-bisphosphoglycerate-independent phosphoglycerate mutase: AXE86_09000.
- Formate => CO2. Formate + NAD+ <=> H+ + CO2 + NADH (R00519, EC 1.17.1.9). Catalysed by formate dehydrogenase major subunit: AXE86_03750; formate dehydrogenase iron-sulfur subunit: AXE86_03740; formate dehydrogenase subunit gamma: AXE86_03735.
